Cardiolipin Biosynthesis CL(18:4(6Z,9Z,12Z,15Z)/16:0/20:5(5Z,8Z,11Z,14Z,17Z)/16:0) (SMP0219185)

Organism: Homo sapiens
Category: Metabolite Pathway / Metabolic

Reactions among these elements:
1. Dihydroxyacetone phosphate + NADH => Glycerol 3-phosphate + NAD; enzyme: Glycerol-3-phosphate dehydrogenase [NAD(+)], cytoplasmic (GPD1)
2. Stearidonoyl-CoA + Glycerol 3-phosphate => Coenzyme A + LysoPA(18:4(6Z,9Z,12Z,15Z)/0:0); enzyme: Glycerol-3-phosphate acyltransferase (GPAM)

Proteins:
Glycerol-3-phosphate dehydrogenase [NAD(+)], cytoplasmic (GPD1, P21695); 1-Acyl-sn-glycerol-3-phosphate acyltransferase epsilon (AGPAT5, Q9NUQ2); Phosphatidate cytidylyltransferase 2 (CDS2, O95674); CDP-diacylglycerol--glycerol-3-phosphate 3-phosphatidyltransferase, mitochondrial (PGS1, Q32NB8); Phosphatidylglycerophosphatase and protein-tyrosine phosphatase 1 (PTPMT1, Q8WUK0); Cardiolipin synthase (CRLS1, Q9UJA2); Glycerol-3-phosphate acyltransferase

Genes in the diagram:
GPAM

Metabolites:
Coenzyme A; Cytidine monophosphate; Cytidine triphosphate; Dihydroxyacetone phosphate; Glycerol 3-phosphate; Hydrogen Ion; LysoPA(18:4(6Z,9Z,12Z,15Z)/0:0); NAD; NADH; PA(18:4(6Z,9Z,12Z,15Z)/16:0); PG(16:0/16:0); Phosphate; Pyrophosphate; Stearidonoyl-CoA; Water

Summary:
Cardiolipin (CL) is an important component of the inner mitochondrial membrane where it constitutes about 20% of the total lipid composition. It is essential for the optimal function of numerous enzymes that are involved in mitochondrial energy metabolism (Wikipedia). Cardiolipin biosynthesis occurs mainly in the mitochondria, but there also exists an alternative synthesis route for CDP-diacylglycerol that takes place in the endoplasmic reticulum. This second route may supplement this pathway. All membrane-localized enzymes are coloured dark green in the image. First, dihydroxyacetone phosphate (or glycerone phosphate) from glycolysis is used by the cytosolic enzyme glycerol-3-phosphate dehydrogenase [NAD(+)] to synthesize sn-glycerol 3-phosphate. Second, the mitochondrial outer membrane enzyme glycerol-3-phosphate acyltransferase esterifies an acyl-group to the sn-1 position of sn-glycerol 3-phosphate to form 1-acyl-sn-glycerol 3-phosphate (lysophosphatidic acid or LPA). Third, the enzyme 1-acyl-sn-glycerol-3-phosphate acyltransferase converts LPA into phosphatidic acid (PA or 1,2-diacyl-sn-glycerol 3-phosphate) by esterifying an acyl-group to the sn-2 position of the glycerol backbone. PA is then transferred to the inner mitochondrial membrane to continue cardiolipin synthesis. Fourth, magnesium-dependent phosphatidate cytidylyltransferase catalyzes the conversion of PA into CDP-diacylglycerol. Fifth, CDP-diacylglycerol--glycerol-3-phosphate 3-phosphatidyltransferase synthesizes phosphatidylglycerophosphate (PGP). Sixth, phosphatidylglycerophosphatase and protein-tyrosine phosphatase dephosphorylates PGP to form phosphatidylglycerol (PG). Last, cardiolipin synthase catalyzes the synthesis of cardiolipin by transferring a phosphatidyl group from a second CDP-diacylglycerol to PG. It requires a divalent metal cation cofactor.

References:
PMID 16678169, PMID 21173190, PMID 22409430, PMID 16460752, PMID 24549054, PMID 7772607, PMID 14702039, PMID 17974005